One subsystem of Path2Models BMID000000141960, a genome-scale metabolic model of Xanthomonas campestris pv. campestris (strain ATCC 33913 / NCPPB 528 / LMG 568): 14 reactions and 23 genes.
The model assigns no subsystems; reactions are grouped by the KEGG pathway of their KEGG reaction, so a group may be only a fragment of its pathway. Arrows are two-way because the pipeline did not curate directions.

reaction | equation | compartment | EC | gene rule | PMID
UDP-N-acetylmuramoyl-L-alanyl-D-glutamyl-meso-2,6-diaminoheptanedioate:D-alanyl-D-alanine ligase(ADP-forming) | H(+) + UDP-N-acetylmuramoyl-L-alanyl-D-glutamyl-6-carboxy-L-lysyl-D-alanyl-D-alanine + ADP + phosphate <=> UDP-N-acetylmuramoyl-L-alanyl-D-gamma-glutamyl-meso-2,6-diaminoheptanedioate(4-) + ATP + D-alanyl-D-alanine | intracellular | 6.3.2.10, 6.3.2.15 | XCC0722 or MetaCyc_GIXZ_721_MONOMER | -
D-alanine:D-alanine ligase (ADP-forming) | H(+) + D-alanyl-D-alanine + ADP + phosphate <=> 2 D-alanine zwitterion + ATP | intracellular | 6.3.2.4 | XCC0222 or XCC0727 or MetaCyc_GIXZ_222_MONOMER or MetaCyc_GIXZ_726_MONOMER | -
UDP-N-acetylmuramoyl-L-alanyl-D-glutamyl-L-lysine:alanyl-D-alanine ligase (ADP-forming) | H(+) + ADP + UDP-N-acetyl-alpha-D-muramoyl-L-alanyl-gamma-D-glutamyl-L-lysyl-D-alanyl-D-alanine + phosphate <=> ATP + D-alanyl-D-alanine + UDP-N-acetylmuramoyl-L-alanyl-D-gamma-glutamyl-L-lysine(3-) | intracellular | 6.3.2.10 | XCC0722 | -
UDP-N-acetylmuramoyl-L-alanyl-D-glutamate:(L)-meso-2,6-diaminoheptanedioate gamma-ligase (ADP-forming) | H(+) + UDP-N-acetylmuramoyl-L-alanyl-D-gamma-glutamyl-meso-2,6-diaminoheptanedioate(4-) + ADP + phosphate <=> ATP + meso-2,6-diaminopimelic acid dizwitterion + UDP-N-acetylmuramoyl-L-alanyl-D-glutamate(4-) | intracellular | 6.3.2.13 | XCC0721 or MetaCyc_GIXZ_720_MONOMER | -
UDP-N-acetylmuramoyl-L-alanine:D-glutamate ligase(ADP-forming) | H(+) + ADP + phosphate + UDP-N-acetylmuramoyl-L-alanyl-D-glutamate(4-) <=> UDP-N-acetylmuramoyl-L-alaninate(3-) + ATP + D-glutamate | intracellular | 6.3.2.9 | XCC2738 or MetaCyc_GIXZ_2736_MONOMER | -
UDP-N-acetylmuramate:L-alanine ligase (ADP-forming) | H(+) + UDP-N-acetylmuramoyl-L-alaninate(3-) + ADP + phosphate <=> ATP + L-alanine zwitterion + UDP-N-acetyl-alpha-D-muramate | intracellular | 6.3.2.8 | XCC0726 or MetaCyc_GIXZ_3288_MONOMER or MetaCyc_GIXZ_725_MONOMER | -
UDP-N-acetylmuramate:NADP+ oxidoreductase | H(+) + NADH(2-) + UDP-N-acetyl-3-O-(1-carboxylatovinyl)-alpha-D-glucosamine <=> UDP-N-acetyl-alpha-D-muramate + NAD(+) | intracellular | 1.1.1.158 | XCC1787 | -
UDP-N-acetylmuramate:NADP+ oxidoreductase | H(+) + UDP-N-acetyl-3-O-(1-carboxylatovinyl)-alpha-D-glucosamine + NADPH <=> NADP(+) + UDP-N-acetyl-alpha-D-muramate | intracellular | 1.1.1.158 | XCC1787 or MetaCyc_GIXZ_1785_MONOMER | -
undecaprenyl-diphosphate phosphohydrolase | H2O + Undecaprenyl diphosphate <=> H(+) + ditrans,octacis-undecaprenyl phosphate + phosphate | intracellular | 3.6.1.27 | XCC0184 or MetaCyc_GIXZ_184_MONOMER | -
UDPMurAc(oyl-L-Ala-D-gamma-Glu-L-Lys-D-Ala-D-Ala):undecaprenyl-phosphate phospho-N-acetylmuramoyl-pentapeptide-transferase | undecaprenyldiphosphonato-N-acetylmuramoyl-L-alanyl-D-gamma-glutamyl-L-lysyl-D-alanyl-D-alanine + UMP(2-) <=> UDP-N-acetyl-alpha-D-muramoyl-L-alanyl-gamma-D-glutamyl-L-lysyl-D-alanyl-D-alanine + ditrans,octacis-undecaprenyl phosphate | intracellular | 2.7.8.13 | XCC0723 | -
UDP-N-acetylmuramoyl-L-alanyl-gamma-D-glutamyl-meso-2,6-diaminopimeloyl-D-alanyl-D-alanine:undecaprenyl-phosphate phospho-N-acetylmuramoyl-pentapeptide-transferase | UDP-N-acetylmuramoyl-L-alanyl-D-glutamyl-6-carboxy-L-lysyl-D-alanyl-D-alanine + ditrans,octacis-undecaprenyl phosphate <=> N-acetylmuramoyl-L-alanyl-D-glutamyl-meso-2,6-diaminopimelyl-D-alanyl-D-alanine-diphosphoundecaprenol + UMP(2-) | intracellular | 2.7.8.13 | XCC0723 or MetaCyc_GIXZ_722_MONOMER | -
UDP-N-acetyl-D-glucosamine:undecaprenyl-diphospho-N-acetylmuramoyl-L-alanyl-gamma-D-glutamyl-meso-2,6-diaminopimeloyl-D-alanyl-D-alanine 4-beta-N-acetylglucosaminlytransferase | H(+) + N-acetylmuramoyl-L-alanyl-D-glutamyl-meso-2,6-diaminopimelyl-D-alanyl-D-alanine-diphosphoundecaprenyl-N-acetylglucosamine + UDP <=> N-acetylmuramoyl-L-alanyl-D-glutamyl-meso-2,6-diaminopimelyl-D-alanyl-D-alanine-diphosphoundecaprenol + UDP-N-acetyl-alpha-D-glucosamine(2-) | intracellular | 2.4.1.227 | XCC0725 or MetaCyc_GIXZ_724_MONOMER | -
Phosphoenolpyruvate:UDP-N-acetyl-D-glucosamine 1-carboxyvinyl-transferase | UDP-N-acetyl-alpha-D-glucosamine(2-) + phosphoenolpyruvate <=> UDP-N-acetyl-3-O-(1-carboxylatovinyl)-alpha-D-glucosamine + phosphate | intracellular | 2.5.1.7 | XCC2795 or MetaCyc_GIXZ_2793_MONOMER | -
UDP-N-acetyl-D-glucosamine:N-acetyl-alpha-D-muramyl(oyl-L-Ala-gamma-D-Glu-L-Lys-D-Ala-D-Ala)-diphosphoundecaprenol 4-beta-N-acetylglucosaminlytransferase | H(+) + undecaprenyldiphosphonato-N-acetyl-(N-acetylglucosaminyl)muramoyl-L-alanyl-gamma-D-glutamyl-L-lysyl-D-alanyl-D-alanine + UDP <=> undecaprenyldiphosphonato-N-acetylmuramoyl-L-alanyl-D-gamma-glutamyl-L-lysyl-D-alanyl-D-alanine + UDP-N-acetyl-alpha-D-glucosamine(2-) | intracellular | 2.4.1.227 | XCC0725 or MetaCyc_GIXZ_724_MONOMER | -

Genes: XCC0722, MetaCyc_GIXZ_721_MONOMER, XCC0721, MetaCyc_GIXZ_720_MONOMER, XCC0726, MetaCyc_GIXZ_3288_MONOMER, MetaCyc_GIXZ_725_MONOMER, XCC2738, MetaCyc_GIXZ_2736_MONOMER, XCC0222, XCC0727, MetaCyc_GIXZ_222_MONOMER, MetaCyc_GIXZ_726_MONOMER, XCC2795, MetaCyc_GIXZ_2793_MONOMER, XCC1787, MetaCyc_GIXZ_1785_MONOMER, XCC0184, MetaCyc_GIXZ_184_MONOMER, XCC0725, MetaCyc_GIXZ_724_MONOMER, XCC0723, MetaCyc_GIXZ_722_MONOMER

Subsystem: Peptidoglycan biosynthesis